Glutamate metabolism in Dehalococcoides mccartyi CG5
Subsystem of EMBL GEMs Dehalococcoides mccartyi CG5, a genome-scale metabolic model of Dehalococcoides mccartyi CG5. It holds 3 reactions and 8 genes.
The model file names no subsystems; reactions are grouped by the subsystem or pathway that their identifiers have in BiGG, VMH, KEGG or MetaCyc, so a group may be only a fragment of its pathway.

- ATP + L-Glutamate + Ammonium → ADP + L-Glutamine + H+ + Phosphate in the cytosol. Glutamine synthetase (EC 6.3.1.2), encoded by WP_011309935.1 or WP_012984381.1.
- 2-Oxoglutarate + L-Glutamine + H+ + Nicotinamide adenine dinucleotide - reduced → 2 L-Glutamate + Nicotinamide adenine dinucleotide in the cytosol. Glutamate synthase  NADH2 (EC 1.4.1.14), encoded by WP_011309510.1 and WP_011309511.1 and WP_011309513.1 and WP_011309514.1 and WP_011309516.1.
- 2-Oxoglutarate + L-Glutamine + H+ + Nicotinamide adenine dinucleotide phosphate - reduced → 2 L-Glutamate + Nicotinamide adenine dinucleotide phosphate in the cytosol. Glutamate synthase (NADPH) (EC 1.4.1.13), encoded by WP_011308674.1 and WP_011309511.1.

Genes: WP_011309935.1, WP_012984381.1, WP_011309510.1, WP_011309511.1, WP_011309513.1, WP_011309514.1, WP_011309516.1, WP_011308674.1